One subsystem of Lactobacillus rhamnosus strain Lrh39 (Tjmoutinho/Lactobacillus), a genome-scale metabolic model of Lacticaseibacillus rhamnosus: 12 reactions and 13 genes.
The model file names no subsystems; reactions are grouped by the subsystem or pathway that their identifiers have in BiGG, VMH, KEGG or MetaCyc, so a group may be only a fragment of its pathway.

1. ATP:alpha-D-glucose-1-phosphate adenylyltransferase, EC 2.7.7.27
   ATP + Glucose-1-phosphate ⇌ PPi + ADPglucose  (cytosol)
   Genes: 47715_._278_._peg_._118 and 47715_._278_._peg_._119

2. alpha,alpha-Trehalose:orthophosphate beta-D-glucosyltransferase, EC 2.4.1.64
   Phosphate + TRHL ⇌ D-Glucose + beta-D-Glucose 1-phosphate  (cytosol)
   Genes: 47715_._278_._peg_._919

3. Maltose:phosphate 1-beta-D-glucosyltransferase, EC 2.4.1.8
   Phosphate + Maltose ⇌ D-Glucose + beta-D-Glucose 1-phosphate  (cytosol)
   Genes: 47715_._278_._peg_._919

4. alpha,alpha-Trehalose-6-phosphate phosphoglucohydrolase, EC 3.2.1.122, 3.2.1.93
   H2O + Trehalose 6-phosphate ⇌ D-Glucose + D-glucose-6-phosphate  (cytosol)
   Genes: 47715_._278_._peg_._2659

5. Maltodextrin glucosidase (maltotriose), EC 2.4.1.8, 3.2.1.20
   H2O + Amylotriose ⇌ D-Glucose + Maltose  (cytosol)
   Genes: 47715_._278_._peg_._1557

6. alpha,alpha-Trehalose glucohydrolase, EC 3.2.1.28
   H2O + TRHL ⇌ 2 D-Glucose  (cytosol)
   Genes: 47715_._278_._peg_._1765

7. maltose glucohydrolase, EC 3.2.1.20
   H2O + Maltose → 2 D-Glucose  (cytosol)
   Genes: 47715_._278_._peg_._1557 or (47715_._278_._peg_._1539 or 47715_._278_._peg_._1616 or 47715_._278_._peg_._1809)

8. beta-D-Glucose 1-phosphate 1,6-phosphomutase, EC 5.4.2.6
   beta-D-Glucose 1-phosphate ⇌ beta-D-Glucose 6-phosphate  (cytosol)
   Genes: 47715_._278_._peg_._918 or 47715_._278_._peg_._918

9. cellobiose glucohydrolase, EC 3.2.1.21
   H2O + CELB → 2 beta-D-Glucose  (cytosol)
   Genes: 47715_._278_._peg_._2574

10. 3-phospho-D-glyceroyl-phosphate:alpha-D-glucose-1-phosphate 6-phosphotransferase, EC 2.7.1.106
   H+ + Glucose-1-phosphate + 1,3-Bisphospho-D-glycerate ⇌ 3-Phosphoglycerate + alpha-D-glucose-1,6-biphosphate  (cytosol)
   Genes: 47715_._278_._peg_._1320

11. Maltose-6'-phosphate 6-phosphoglucohydrolase, EC 3.2.1.122
   H2O + maltose-6-phosphate → D-Glucose + D-glucose-6-phosphate  (cytosol)
   Genes: 47715_._278_._peg_._2038

12. cellobiose glucohydrolase, EC 3.2.1.21, 3.2.1.74
   H2O + CELB → 2 D-Glucose  (cytosol)
   Genes: 47715_._278_._peg_._2574

Subsystem: Starch and sucrose metabolism